Aminosugar metabolism in Streptococcus mutans S1B
Subsystem of AGORA2 Streptococcus mutans S1B, a genome-scale metabolic model of Streptococcus mutans S1B, version 2.01. It holds 14 reactions and 17 genes.

reaction | equation | compartment | EC | gene rule | PMID
N-Acetylglucosamine Kinase | N-acetyl-D-glucosamine + ATP => N-acetyl-D-glucosamine 6-phosphate(2-) + ADP + H+ | cytosol | 2.7.1.59 | - | -
Phosphoacetylglucosamine Mutase | N-acetyl-D-glucosamine 6-phosphate(2-) <=> N-Acetyl-D-glucosamine 1-phosphate | cytosol | 5.4.2.3 | WP_002264098.1 or SMU102_RS08525 | -
UDP-N-Acetylglucosamine Diphosphorylase | N-Acetyl-D-glucosamine 1-phosphate + H+ + UTP => Diphosphate + UDP-N-acetyl-alpha-D-glucosamine(2-) | cytosol | 2.7.7.23 | 857105.3.1847_5_4.peg | -
UDP-N-acetylglucosamine 2-epimerase | UDP-N-acetyl-alpha-D-glucosamine(2-) <=> UDP-N-acetyl-D-mannosamine | cytosol | 5.1.3.14 | SMU102_RS05235 or wecB | -
beta-1,4-N-acetylmannosaminyltransferase | UDP-N-acetyl-D-mannosamine + Undecaprenyl diphospho N-acetyl-glucosamine <=> N-Acetyl-beta-D-mannosaminyl-1,4-N-acetyl-D- glucosaminyldiphosphoundecaprenol + H+ + UDP | cytosol | 2.4.1.187 | - | -
UDP-N-acetyl-D-glucosamine 2-epimerase (Hydrolysis) | H2O + UDP-N-acetyl-alpha-D-glucosamine(2-) <=> N-acetyl-D-mannosamine + H+ + UDP | cytosol | 3.2.1.183, 5.1.3.14, 5.1.3.7 | wecB or SMU102_RS05235 | -
N-acetylneuraminate synthase | N-acetyl-D-mannosamine + H2O + Phosphoenolpyruvate => N-acetylneuraminate + phosphate | cytosol | 2.5.1.56, 4.1.3.19 | WP_002265232.1 | -
UDP-N-Acetylglucosamine 4-Epimerase | UDP-N-acetyl-alpha-D-glucosamine(2-) <=> UDP-N-acetyl-D-galactosamine(2-) | cytosol | 5.1.3.7 | SMU102_RS05515 or SMU102_RS01745 | -
UDP-N-acetylglucosamine 1-carboxyvinyltransferase (EC 2.5.1.7) | Phosphoenolpyruvate + UDP-N-acetyl-alpha-D-glucosamine(2-) <=> phosphate + UDP-N-acetyl-3-O-(1-carboxyvinyl)-D-glucosamine | cytosol | 2.5.1.7 | SMU102_RS03665 or SMU102_RS03875 or murA or WP_002264851.1 | -
N-Acetylglucosamine-6-Phosphate Deacetylase | N-acetyl-D-glucosamine 6-phosphate(2-) + H2O => Acetate + D-Glucosamine 6-phosphate | cytosol | 3.5.1.25 | WP_032534276.1 or SMU102_RS03505 | -
Glucosamine-6-Phosphate Deaminase | D-Glucosamine 6-phosphate + H2O => D-Fructose 6-phosphate + Ammonium | cytosol | 3.5.99.6 | nagB or SMU102_RS04520 | -
Glutamine-Fructose-6-Phosphate Transaminase | D-Fructose 6-phosphate + L-glutamine => D-Glucosamine 6-phosphate + L-glutamate | cytosol | 2.6.1.16 | 857105.3.739.peg | -
N-Acetylneuraminate 9-Phosphate Pyruvate-Lyase (Pyruvate-Phosphorylating) | N-acetyl-D-mannosamine 6-phosphate(2-) + H2O + Phosphoenolpyruvate => N-Acetylneuraminate 9-phosphate + phosphate | cytosol | 2.5.1.57 | WP_002265232.1 | -
UDPglucosamine 4-epimerase | UDP-glucosamine <=> UDP-galactosamine | cytosol | - | SMU102_RS05515 or SMU102_RS01745 | -

Genes: WP_002264098.1, SMU102_RS08525, WP_002265232.1, WP_032534276.1, SMU102_RS03505, SMU102_RS05515, SMU102_RS01745, nagB, SMU102_RS04520, 857105.3.739.peg, SMU102_RS05235, wecB, SMU102_RS03665, SMU102_RS03875, murA, WP_002264851.1, 857105.3.1847_5_4.peg